Metabolic pathways - Undibacterium sp. YM2 (part 2 of 5)
KEGG pathway uny01100
Organism: Undibacterium sp. YM2 (Prokaryotes > Bacteria > Betaproteobacteria > Undibacterium)
Genes are placed on KEGG's reference pathway by orthology. The organism may not use every step.
Only part of this genome's gene assignments is listed here.

Riboflavin biosynthesis, plants and bacteria, GTP => riboflavin/FMN/FAD (module M00125, complete in this genome)
2. 2,5-Diamino-6-(5-phospho-D-ribosylamino)pyrimidin-4(3H)-one <=> 5-Amino-6-(5'-phosphoribosylamino)uracil. 2,5-Diamino-6-(5-phospho-D-ribosylamino)pyrimidin-4(3H)-one + H2O <=> 5-Amino-6-(5'-phosphoribosylamino)uracil + Ammonia (R03459, EC 3.5.4.26). Catalysed by diaminohydroxyphosphoribosylaminopyrimidine deaminase / 5-amino-6-(5-phosphoribosylamino)uracil reductase: ribD (UNDYM_3158).
3. 5-Amino-6-(5'-phosphoribosylamino)uracil <=> 5-Amino-6-(5'-phospho-D-ribitylamino)uracil. 5-Amino-6-(5'-phospho-D-ribitylamino)uracil + NADP+ <=> 5-Amino-6-(5'-phosphoribosylamino)uracil + NADPH + H+ (R03458, EC 1.1.1.193). Catalysed by diaminohydroxyphosphoribosylaminopyrimidine deaminase / 5-amino-6-(5-phosphoribosylamino)uracil reductase: ribD.
4. 5-Amino-6-(5'-phospho-D-ribitylamino)uracil <=> 5-Amino-6-(1-D-ribitylamino)uracil. Reaction R07280.
5. New starting compound: D-Ribulose 5-phosphate <=> L-3,4-Dihydroxybutan-2-one 4-phosphate. D-Ribulose 5-phosphate <=> L-3,4-Dihydroxybutan-2-one 4-phosphate + Formate (R07281, EC 4.1.99.12). Catalysed by 3,4-dihydroxy 2-butanone 4-phosphate synthase: ribB (UNDYM_3013); 3,4-dihydroxy 2-butanone 4-phosphate synthase / GTP cyclohydrolase II: ribB.
6. 5-Amino-6-(1-D-ribitylamino)uracil + L-3,4-Dihydroxybutan-2-one 4-phosphate <=> 6,7-Dimethyl-8-(D-ribityl)lumazine. 5-Amino-6-(1-D-ribitylamino)uracil + L-3,4-Dihydroxybutan-2-one 4-phosphate <=> 6,7-Dimethyl-8-(D-ribityl)lumazine + 2 H2O + Orthophosphate (R04457, EC 2.5.1.78). Catalysed by 6,7-dimethyl-8-ribityllumazine synthase: ribH (UNDYM_2042).
7. 6,7-Dimethyl-8-(D-ribityl)lumazine <=> Riboflavin. 2 6,7-Dimethyl-8-(D-ribityl)lumazine <=> Riboflavin + 5-Amino-6-(1-D-ribitylamino)uracil (R00066, EC 2.5.1.9). Catalysed by riboflavin synthase: ribE (UNDYM_5578).
8. Riboflavin <=> FMN. Reaction R00549.
9. FMN <=> FAD. Reaction R00161.

Glyoxylate cycle (module M00012, complete in this genome)
1. Acetyl-CoA + Oxaloacetate <=> Citrate. Reaction R00351 (UNDYM_5130, UNDYM_3257), as in step 1 of module M00009.
2. Citrate <=> cis-Aconitate. Reaction R01325 (acnA), as in step 2 of module M00009.
3. cis-Aconitate <=> Isocitrate. Reaction R01900 (acnA), as in step 2 of module M00009.
4. Isocitrate <=> Glyoxylate. Isocitrate <=> Succinate + Glyoxylate (R00479, EC 4.1.3.1). Catalysed by isocitrate/methylisocitrate lyase: aceA.
5. Acetyl-CoA + Glyoxylate <=> (S)-Malate. (S)-Malate + CoA <=> Acetyl-CoA + H2O + Glyoxylate (R00472, EC 2.3.3.9). Catalysed by malate synthase: aceB (UNDYM_3227).
6. (S)-Malate <=> Oxaloacetate. Reaction R00342 (mdH), as in step 10 of module M00009.

Threonine biosynthesis, aspartate => homoserine => threonine (module M00018, complete in this genome)
1. L-Aspartate <=> 4-Phospho-L-aspartate. Reaction R00480 (UNDYM_5789), as in step 1 of module M00016.
2. 4-Phospho-L-aspartate <=> L-Aspartate 4-semialdehyde. Reaction R02291 (asd), as in step 2 of module M00016.
3. L-Aspartate 4-semialdehyde <=> L-Homoserine. L-Homoserine + NAD+ <=> L-Aspartate 4-semialdehyde + NADH + H+ (R01773, EC 1.1.1.3). Catalysed by homoserine dehydrogenase: hom (UNDYM_2451). Alternatively: L-Homoserine + NADP+ <=> L-Aspartate 4-semialdehyde + NADPH + H+ (R01775, EC 1.1.1.3). Catalysed by homoserine dehydrogenase: hom.
4. L-Homoserine <=> O-Phospho-L-homoserine. ATP + L-Homoserine <=> ADP + O-Phospho-L-homoserine (R01771, EC 2.7.1.39). Catalysed by homoserine kinase type II: thrB (UNDYM_0888).
5. O-Phospho-L-homoserine <=> L-Threonine. O-Phospho-L-homoserine + H2O <=> L-Threonine + Orthophosphate (R01466, EC 4.2.3.1). Catalysed by threonine synthase: thrC (UNDYM_2702).

Pyrimidine deoxyribonucleotide biosynthesis, UDP => dTTP (module M00938, complete in this genome)
1. UDP <=> dUDP. dUDP + Thioredoxin disulfide + H2O <=> Thioredoxin + UDP (R02018, EC 1.17.4.1). Catalysed by ribonucleoside-diphosphate reductase beta chain: nrdB (UNDYM_0842).
2. dUDP <=> dUTP. ATP + dUDP <=> ADP + dUTP (R02331, EC 2.7.4.6). Catalysed by nucleoside-diphosphate kinase: ndk (UNDYM_2210).
3. dUTP <=> dUMP. dUTP + H2O <=> dUMP + Diphosphate (R02100, EC 3.6.1.23). Catalysed by dUTP diphosphatase: dnaS (UNDYM_1820).
4. dUMP <=> dTMP. dUMP + 5,10-Methylenetetrahydrofolate <=> Dihydrofolate + dTMP (R02101, EC 2.1.1.45). Catalysed by thymidylate synthase: thyA (UNDYM_2726).
5. dTMP <=> dTDP. ATP + dTMP <=> ADP + dTDP (R02094, EC 2.7.4.9). Catalysed by dTMP kinase: tmk (UNDYM_2458).
6. dTDP <=> dTTP. ATP + dTDP <=> ADP + dTTP (R02093, EC 2.7.4.6). Catalysed by nucleoside-diphosphate kinase: ndk.

Tryptophan biosynthesis, chorismate => tryptophan (module M00023, complete in this genome)
1. Chorismate <=> Anthranilate. Chorismate + Ammonia <=> Anthranilate + Pyruvate + H2O (R00985, EC 4.1.3.27). Catalysed by anthranilate synthase component I: trpE (UNDYM_4809); anthranilate synthase component II: trpG (UNDYM_4810). Alternatively: Chorismate + L-Glutamine <=> Anthranilate + Pyruvate + L-Glutamate (R00986, EC 4.1.3.27). Catalysed by anthranilate synthase component I: trpE; anthranilate synthase component II: trpG.
2. Anthranilate <=> N-(5-Phospho-D-ribosyl)anthranilate. Reaction R01073.
3. N-(5-Phospho-D-ribosyl)anthranilate <=> 1-(2-Carboxyphenylamino)-1-deoxy-D-ribulose 5-phosphate (R03509, EC 5.3.1.24). Catalysed by phosphoribosylanthranilate isomerase: trpF (UNDYM_2940).
4. 1-(2-Carboxyphenylamino)-1-deoxy-D-ribulose 5-phosphate <=> Indoleglycerol phosphate. 1-(2-Carboxyphenylamino)-1-deoxy-D-ribulose 5-phosphate <=> Indoleglycerol phosphate + CO2 + H2O (R03508, EC 4.1.1.48). Catalysed by indole-3-glycerol phosphate synthase: trpC (UNDYM_4812).
5. Indoleglycerol phosphate <=> L-Tryptophan. L-Serine + Indoleglycerol phosphate <=> L-Tryptophan + D-Glyceraldehyde 3-phosphate + H2O (R02722, EC 4.2.1.20). Catalysed by tryptophan synthase alpha chain: trpA (UNDYM_2937).

Ornithine biosynthesis, glutamate => ornithine (module M00028, complete in this genome)
1. L-Glutamate <=> N-Acetyl-L-glutamate. Acetyl-CoA + L-Glutamate <=> CoA + N-Acetyl-L-glutamate (R00259, EC 2.3.1.1). Catalysed by glutamate N-acetyltransferase / amino-acid N-acetyltransferase: argJ (UNDYM_0803); amino-acid N-acetyltransferase: argA (UNDYM_2904).
2. N-Acetyl-L-glutamate <=> N-Acetyl-L-glutamate 5-phosphate. ATP + N-Acetyl-L-glutamate <=> ADP + N-Acetyl-L-glutamate 5-phosphate (R02649, EC 2.7.2.8). Catalysed by acetylglutamate kinase: argB (UNDYM_5219).
3. N-Acetyl-L-glutamate 5-phosphate <=> N-Acetyl-L-glutamate 5-semialdehyde. N-Acetyl-L-glutamate 5-semialdehyde + Orthophosphate + NADP+ <=> N-Acetyl-L-glutamate 5-phosphate + NADPH + H+ (R03443, EC 1.2.1.38). Catalysed by N-acetyl-gamma-glutamyl-phosphate reductase: argC (UNDYM_0893).
4. N-Acetyl-L-glutamate 5-semialdehyde <=> N-Acetylornithine. N-Acetylornithine + 2-Oxoglutarate <=> N-Acetyl-L-glutamate 5-semialdehyde + L-Glutamate (R02283, EC 2.6.1.11). Catalysed by acetylornithine/N-succinyldiaminopimelate aminotransferase: argD.
5. N-Acetylornithine <=> L-Ornithine. N-Acetylornithine + L-Glutamate <=> L-Ornithine + N-Acetyl-L-glutamate (R02282, EC 2.3.1.35). Catalysed by glutamate N-acetyltransferase / amino-acid N-acetyltransferase: argJ.

Pyrimidine ribonucleotide biosynthesis, UMP => UDP/UTP,CDP/CTP (module M00052, complete in this genome)
1. UMP <=> UDP. ATP + UMP <=> ADP + UDP (R00158, EC 2.7.4.22). Catalysed by uridylate kinase: pyrH (UNDYM_2548).
2. UDP <=> UTP. ATP + UDP <=> ADP + UTP (R00156, EC 2.7.4.6). Catalysed by nucleoside-diphosphate kinase: ndk.
3. UTP <=> CTP. ATP + UTP + Ammonia <=> ADP + Orthophosphate + CTP (R00571, EC 6.3.4.2). Catalysed by CTP synthase: pyrG (UNDYM_2158). Alternatively: ATP + UTP + L-Glutamine + H2O <=> ADP + Orthophosphate + CTP + L-Glutamate (R00573, EC 6.3.4.2). Catalysed by CTP synthase: pyrG.
4. CTP <=> CDP. ATP + CDP <=> ADP + CTP (R00570, EC 2.7.4.6). Catalysed by nucleoside-diphosphate kinase: ndk.

Pentose phosphate pathway, non-oxidative phase, fructose-6P => ribose-5P (module M00007, complete in this genome)
1. D-Fructose 6-phosphate + D-Glyceraldehyde 3-phosphate <=> D-Erythrose 4-phosphate + D-Xylulose 5-phosphate (R01067, EC 2.2.1.1). Catalysed by transketolase: tktA (UNDYM_1843).
2. D-Erythrose 4-phosphate + D-Fructose 6-phosphate <=> Sedoheptulose 7-phosphate + D-Glyceraldehyde 3-phosphate. Sedoheptulose 7-phosphate + D-Glyceraldehyde 3-phosphate <=> D-Erythrose 4-phosphate + D-Fructose 6-phosphate (R08575, EC 2.2.1.2). Catalysed by transaldolase: tal (UNDYM_1874).
3. Sedoheptulose 7-phosphate + D-Glyceraldehyde 3-phosphate <=> D-Ribose 5-phosphate + D-Xylulose 5-phosphate (R01641, EC 2.2.1.1). Catalysed by transketolase: tktA.
4. D-Xylulose 5-phosphate <=> D-Ribulose 5-phosphate. D-Ribulose 5-phosphate <=> D-Xylulose 5-phosphate (R01529, EC 5.1.3.1). Catalysed by ribulose-phosphate 3-epimerase: rpe (UNDYM_4807).
5. D-Ribulose 5-phosphate <=> D-Ribose 5-phosphate. D-Ribose 5-phosphate <=> D-Ribulose 5-phosphate (R01056, EC 5.3.1.6). Catalysed by ribose 5-phosphate isomerase A: rpiA (UNDYM_2907).

Coenzyme A biosynthesis, pantothenate => CoA (module M00120, complete in this genome)
1. Pantothenate <=> D-4'-Phosphopantothenate. ATP + Pantothenate <=> ADP + D-4'-Phosphopantothenate (R03018, EC 2.7.1.33). Catalysed by type III pantothenate kinase: coaX (UNDYM_0322).
2. D-4'-Phosphopantothenate <=> (R)-4'-Phosphopantothenoyl-L-cysteine. CTP + D-4'-Phosphopantothenate + L-Cysteine <=> CMP + Diphosphate + (R)-4'-Phosphopantothenoyl-L-cysteine (R04231, EC 6.3.2.5). Catalysed by phosphopantothenoylcysteine decarboxylase / phosphopantothenate---cysteine ligase: coaBC (UNDYM_1821).
3. (R)-4'-Phosphopantothenoyl-L-cysteine <=> Pantetheine 4'-phosphate. (R)-4'-Phosphopantothenoyl-L-cysteine <=> Pantetheine 4'-phosphate + CO2 (R03269, EC 4.1.1.36). Catalysed by phosphopantothenoylcysteine decarboxylase / phosphopantothenate---cysteine ligase: coaBC.
4. Pantetheine 4'-phosphate <=> Dephospho-CoA. ATP + Pantetheine 4'-phosphate <=> Diphosphate + Dephospho-CoA (R03035, EC 2.7.7.3). Catalysed by pantetheine-phosphate adenylyltransferase: coaD (UNDYM_4979).
5. Dephospho-CoA <=> CoA. ATP + Dephospho-CoA <=> ADP + CoA (R00130, EC 2.7.1.24). Catalysed by dephospho-CoA kinase: coaE (UNDYM_3509).

Biotin biosynthesis, pimeloyl-ACP/CoA => biotin (module M00123, complete in this genome)
1. Pimeloyl-[acyl-carrier protein] <=> 8-Amino-7-oxononanoate. Pimeloyl-[acyl-carrier protein] + L-Alanine <=> 8-Amino-7-oxononanoate + Acyl-carrier protein + CO2 (R10124, EC 2.3.1.47). Catalysed by 8-amino-7-oxononanoate synthase: bioF (UNDYM_5372).
2. New starting compound: Pimeloyl-CoA <=> 8-Amino-7-oxononanoate. Pimeloyl-CoA + L-Alanine <=> 8-Amino-7-oxononanoate + CoA + CO2 (R03210, EC 2.3.1.47). Catalysed by 8-amino-7-oxononanoate synthase: bioF.
3. 8-Amino-7-oxononanoate <=> 7,8-Diaminononanoate. S-Adenosyl-L-methionine + 8-Amino-7-oxononanoate <=> S-Adenosyl-4-methylthio-2-oxobutanoate + 7,8-Diaminononanoate (R03231, EC 2.6.1.62). Catalysed by adenosylmethionine---8-amino-7-oxononanoate aminotransferase: bioA (UNDYM_5373).
4. 7,8-Diaminononanoate <=> Dethiobiotin. ATP + 7,8-Diaminononanoate + CO2 <=> ADP + Orthophosphate + Dethiobiotin (R03182, EC 6.3.3.3). Catalysed by dethiobiotin synthetase: bioD (UNDYM_5371).
5. Dethiobiotin <=> Biotin. Dethiobiotin + Sulfur donor + 2 S-Adenosyl-L-methionine + 2 e- + 2 H+ <=> Biotin + 2 L-Methionine + 2 5'-Deoxyadenosine (R01078, EC 2.8.1.6). Catalysed by biotin synthase: bioB (UNDYM_5370).

Adenine ribonucleotide biosynthesis, IMP => ADP,ATP (module M00049, complete in this genome)
1. IMP <=> N6-(1,2-Dicarboxyethyl)-AMP. GTP + IMP + L-Aspartate <=> GDP + Orthophosphate + N6-(1,2-Dicarboxyethyl)-AMP (R01135, EC 6.3.4.4). Catalysed by adenylosuccinate synthase: purA (UNDYM_2224).
2. N6-(1,2-Dicarboxyethyl)-AMP <=> AMP. N6-(1,2-Dicarboxyethyl)-AMP <=> Fumarate + AMP (R01083, EC 4.3.2.2). Catalysed by adenylosuccinate lyase: purB (UNDYM_0938).
3. AMP <=> ADP. ATP + AMP <=> 2 ADP (R00127, EC 2.7.4.3). Catalysed by adenylate kinase: adk (UNDYM_1540).
4. ADP <=> ATP. ATP + NDP <=> ADP + Nucleoside triphosphate (R00331, EC 2.7.4.6). Catalysed by nucleoside-diphosphate kinase: ndk.

Histidine degradation, histidine => N-formiminoglutamate => glutamate (module M00045, complete in this genome)
1. L-Histidine <=> Urocanate. L-Histidine <=> Urocanate + Ammonia (R01168, EC 4.3.1.3). Catalysed by histidine ammonia-lyase: hutH (UNDYM_1778).
2. Urocanate <=> 4-Imidazolone-5-propanoate. 4-Imidazolone-5-propanoate <=> Urocanate + H2O (R02914, EC 4.2.1.49). Catalysed by urocanate hydratase: hutU (UNDYM_1777).
3. 4-Imidazolone-5-propanoate <=> N-Formimino-L-glutamate. 4-Imidazolone-5-propanoate + H2O <=> N-Formimino-L-glutamate (R02288, EC 3.5.2.7). Catalysed by imidazolonepropionase: hutI (UNDYM_1780).
4. N-Formimino-L-glutamate <=> N-Formyl-L-glutamate. Reaction R02286.
5. N-Formyl-L-glutamate <=> L-Glutamate. N-Formyl-L-glutamate + H2O <=> Formate + L-Glutamate (R00525, EC 3.5.1.68). Catalysed by N-formylglutamate deformylase: hutG (UNDYM_0327).

Entner-Doudoroff pathway, glucose-6P => glyceraldehyde-3P + pyruvate (module M00008, complete in this genome)
1. beta-D-Glucose 6-phosphate <=> D-Glucono-1,5-lactone 6-phosphate. beta-D-Glucose 6-phosphate + NADP+ <=> D-Glucono-1,5-lactone 6-phosphate + NADPH + H+ (R02736, EC 1.1.1.363, 1.1.1.49). Catalysed by glucose-6-phosphate 1-dehydrogenase: zwf (UNDYM_3321).
2. D-Glucono-1,5-lactone 6-phosphate <=> 6-Phospho-D-gluconate. D-Glucono-1,5-lactone 6-phosphate + H2O <=> 6-Phospho-D-gluconate (R02035, EC 3.1.1.31). Catalysed by 6-phosphogluconolactonase: pgl (UNDYM_3322).
3. 6-Phospho-D-gluconate <=> 2-Dehydro-3-deoxy-6-phospho-D-gluconate. 6-Phospho-D-gluconate <=> 2-Dehydro-3-deoxy-6-phospho-D-gluconate + H2O (R02036, EC 4.2.1.12). Catalysed by phosphogluconate dehydratase: edd (UNDYM_3320).
4. 2-Dehydro-3-deoxy-6-phospho-D-gluconate <=> D-Glyceraldehyde 3-phosphate + Pyruvate (R05605, EC 4.1.2.14). Catalysed by 2-dehydro-3-deoxyphosphogluconate aldolase / (4S)-4-hydroxy-2-oxoglutarate aldolase: eda (UNDYM_3319).

Galactonate degradation, De Ley-Doudoroff pathway, galactonate => glycerate-3P (module M00552, complete in this genome)
1. D-Galactonate <=> 2-Dehydro-3-deoxy-D-galactonate. D-Galactonate <=> 2-Dehydro-3-deoxy-D-galactonate + H2O (R03033, EC 4.2.1.6). Catalysed by galactonate dehydratase: dgoD (UNDYM_2684).
2. 2-Dehydro-3-deoxy-D-galactonate <=> 2-Dehydro-3-deoxy-6-phospho-D-galactonate. ATP + 2-Dehydro-3-deoxy-D-galactonate <=> ADP + 2-Dehydro-3-deoxy-6-phospho-D-galactonate (R03387, EC 2.7.1.58). Catalysed by 2-dehydro-3-deoxygalactonokinase: dgoK (UNDYM_2683).
3. 2-Dehydro-3-deoxy-6-phospho-D-galactonate <=> D-Glyceraldehyde 3-phosphate. Reaction R01064.
4. D-Glyceraldehyde 3-phosphate <=> 3-Phospho-D-glyceroyl phosphate. Reaction R01061 (hexC), as in step 5 of module M00003.
5. 3-Phospho-D-glyceroyl phosphate <=> 3-Phospho-D-glycerate. Reaction R01512 (pgk), as in step 4 of module M00003.

Glycine cleavage system (module M00621, complete in this genome)
1. Glycine + Lipoylprotein <=> [Protein]-S8-aminomethyldihydrolipoyllysine + CO2 (R03425, EC 1.4.4.2). Catalysed by glycine cleavage system P protein (glycine dehydrogenase): gcvP (UNDYM_3279).
2. [Protein]-S8-aminomethyldihydrolipoyllysine + Tetrahydrofolate <=> Dihydrolipoylprotein + 5,10-Methylenetetrahydrofolate + Ammonia (R04125, EC 2.1.2.10). Catalysed by glycine cleavage system T protein (aminomethyltransferase): gcvT (UNDYM_3281).
3. Dihydrolipoylprotein <=> Lipoylprotein. Dihydrolipoylprotein + NAD+ <=> Lipoylprotein + NADH + H+ (R03815, EC 1.8.1.4). Catalysed by dihydrolipoyl dehydrogenase: lpdA, odhL.
4. From the substrate of step 2: Glycine + Tetrahydrofolate <=> Ammonia + 5,10-Methylenetetrahydrofolate. Glycine + Tetrahydrofolate + NAD+ <=> 5,10-Methylenetetrahydrofolate + Ammonia + CO2 + NADH + H+ (R01221, EC 1.4.1.27). Catalysed by glycine cleavage system P protein (glycine dehydrogenase): gcvP; dihydrolipoyl dehydrogenase: lpdA, odhL; glycine cleavage system T protein (aminomethyltransferase): gcvT; glycine cleavage system H protein: gcvH (UNDYM_3280).

Leucine biosynthesis, 2-oxoisovalerate => 2-oxoisocaproate (module M00432, complete in this genome)
1. 3-Methyl-2-oxobutanoic acid + Acetyl-CoA <=> alpha-Isopropylmalate. alpha-Isopropylmalate + CoA <=> Acetyl-CoA + 3-Methyl-2-oxobutanoic acid + H2O (R01213, EC 2.3.3.13). Catalysed by 2-isopropylmalate synthase: leuA (UNDYM_1296), leuA (UNDYM_3100).
2. alpha-Isopropylmalate => (2R,3S)-3-Isopropylmalate. alpha-Isopropylmalate <=> 2-Isopropylmaleate + H2O (R03968, EC 4.2.1.33). Catalysed by 3-isopropylmalate/(R)-2-methylmalate dehydratase large subunit: leuC (UNDYM_0174), leuC (UNDYM_1982); 3-isopropylmalate/(R)-2-methylmalate dehydratase small subunit: leuD (UNDYM_0173), leuD (UNDYM_1983). Then: (2R,3S)-3-Isopropylmalate <=> 2-Isopropylmaleate + H2O (R04001, EC 4.2.1.33). Catalysed by 3-isopropylmalate/(R)-2-methylmalate dehydratase large subunit: leuC; 3-isopropylmalate/(R)-2-methylmalate dehydratase small subunit: leuD.
3. (2R,3S)-3-Isopropylmalate <=> 4-Methyl-2-oxopentanoate. (2R,3S)-3-Isopropylmalate + NAD+ <=> (2S)-2-Isopropyl-3-oxosuccinate + NADH + H+ (R04426, EC 1.1.1.85). Catalysed by 3-isopropylmalate dehydrogenase: leuB (UNDYM_1984). Then: 4-Methyl-2-oxopentanoate + CO2 <=> (2S)-2-Isopropyl-3-oxosuccinate (R01652). Non-enzymatic.

Fatty acid biosynthesis, initiation (module M00082, complete in this genome)
1. Acetyl-CoA <=> Malonyl-CoA. ATP + Acetyl-CoA + HCO3- <=> ADP + Orthophosphate + Malonyl-CoA (R00742, EC 6.4.1.2). Catalysed by acetyl-CoA carboxylase, biotin carboxylase subunit: accC (UNDYM_4517); acetyl-CoA carboxylase carboxyl transferase subunit alpha: accA (UNDYM_2849); acetyl-CoA carboxylase carboxyl transferase subunit beta: accD (UNDYM_2936); acetyl-CoA carboxylase biotin carboxyl carrier protein: fabE (UNDYM_4518).
2. Malonyl-CoA <=> Malonyl-[acyl-carrier protein]. Malonyl-CoA + Acyl-carrier protein <=> CoA + Malonyl-[acyl-carrier protein] (R01626, EC 2.3.1.39). Catalysed by [acyl-carrier-protein] S-malonyltransferase: mdcH (UNDYM_0379), fabD (UNDYM_2505).
3. From the substrate of step 1: Acetyl-CoA <=> Acetyl-[acyl-carrier protein]. Reaction R01624.
4. Acetyl-[acyl-carrier protein] + Malonyl-[acyl-carrier protein] <=> Acetoacetyl-[acp]. Reaction R04355 (fabF), as in step 1 of module M00083.
  Alternative to steps 3-4: Acetyl-CoA + Malonyl-[acyl-carrier protein] <=> Acetoacetyl-[acp]. Acetyl-CoA + Malonyl-[acyl-carrier protein] <=> Acetoacetyl-[acp] + CoA + CO2 (R10707, EC 2.3.1.180). Catalysed by 3-oxoacyl-[acyl-carrier-protein] synthase III: fabH (UNDYM_2504).

Lipoic acid biosynthesis, plants and bacteria, octanoyl-ACP => dihydrolipoyl-E2/H (module M00881, complete in this genome)
1. Octanoyl-[acp] <=> [Lipoyl-carrier protein E2]-N6-octanoyl-L-lysine. Octanoyl-[acp] + Lipoyl-carrier protein E2 <=> [Lipoyl-carrier protein E2]-N6-octanoyl-L-lysine + Acyl-carrier protein (R12427, EC 2.3.1.181). Catalysed by lipoyl(octanoyl) transferase: lipB (UNDYM_0398).
2. [Lipoyl-carrier protein E2]-N6-octanoyl-L-lysine <=> Enzyme N6-(dihydrolipoyl)lysine. [Lipoyl-carrier protein E2]-N6-octanoyl-L-lysine + [Fe-S] cluster scaffold protein carrying a [4Fe-4S]2+ cluster + 2 S-Adenosyl-L-methionine + 2 Reduced [2Fe-2S] ferredoxin + 8 H+ <=> Enzyme N6-(dihydrolipoyl)lysine + [Fe-S] cluster scaffold protein + 2 Hydrogen sulfide + 4 Fe2+ + 2 L-Methionine + 2 5'-Deoxyadenosine + 2 Oxidized [2Fe-2S] ferredoxin (R12423, EC 2.8.1.8). Catalysed by lipoyl synthase: lipA (UNDYM_0397).
3. From the substrate of step 1: Octanoyl-[acp] <=> [Glycine cleavage system H]-N6-octanoyl-L-lysine. Octanoyl-[acp] + Glycine cleavage system H <=> [Glycine cleavage system H]-N6-octanoyl-L-lysine + Acyl-carrier protein (R12428, EC 2.3.1.181). Catalysed by lipoyl(octanoyl) transferase: lipB.
4. [Glycine cleavage system H]-N6-octanoyl-L-lysine <=> Dihydrolipoylprotein. [Glycine cleavage system H]-N6-octanoyl-L-lysine + [Fe-S] cluster scaffold protein carrying a [4Fe-4S]2+ cluster + 2 S-Adenosyl-L-methionine + 2 Reduced [2Fe-2S] ferredoxin + 8 H+ <=> Dihydrolipoylprotein + [Fe-S] cluster scaffold protein + 2 Hydrogen sulfide + 4 Fe2+ + 2 L-Methionine + 2 5'-Deoxyadenosine + 2 Oxidized [2Fe-2S] ferredoxin (R12424, EC 2.8.1.8). Catalysed by lipoyl synthase: lipA.

Pantothenate biosynthesis, valine/L-aspartate => pantothenate (module M00119, complete in this genome)
1. L-Valine <=> 3-Methyl-2-oxobutanoic acid. Reaction R01214.
2. 3-Methyl-2-oxobutanoic acid <=> 2-Dehydropantoate. 5,10-Methylenetetrahydrofolate + 3-Methyl-2-oxobutanoic acid + H2O <=> Tetrahydrofolate + 2-Dehydropantoate (R01226, EC 2.1.2.11). Catalysed by 3-methyl-2-oxobutanoate hydroxymethyltransferase: panB (UNDYM_0632).
3. 2-Dehydropantoate <=> (R)-Pantoate. Reaction R02472.
4. New starting compound: L-Aspartate <=> beta-Alanine. L-Aspartate <=> beta-Alanine + CO2 (R00489, EC 4.1.1.11). Catalysed by aspartate 1-decarboxylase: panD (UNDYM_0962).
5. (R)-Pantoate + beta-Alanine <=> Pantothenate. ATP + (R)-Pantoate + beta-Alanine <=> AMP + Diphosphate + Pantothenate (R02473, EC 6.3.2.1). Catalysed by pantoate--beta-alanine ligase: panC (UNDYM_3114).

Proline biosynthesis, glutamate => proline (module M00015, complete in this genome)
1. L-Glutamate <=> L-Glutamyl 5-phosphate. ATP + L-Glutamate <=> ADP + L-Glutamyl 5-phosphate (R00239, EC 2.7.2.11). Catalysed by glutamate 5-kinase: proB (UNDYM_0820).
2. L-Glutamyl 5-phosphate <=> L-Glutamate 5-semialdehyde. L-Glutamate 5-semialdehyde + Orthophosphate + NADP+ <=> L-Glutamyl 5-phosphate + NADPH + H+ (R03313, EC 1.2.1.41). Catalysed by glutamate-5-semialdehyde dehydrogenase: proA (UNDYM_0880).
3. L-Glutamate 5-semialdehyde <=> (S)-1-Pyrroline-5-carboxylate. L-Glutamate 5-semialdehyde <=> (S)-1-Pyrroline-5-carboxylate + H2O (R03314). Non-enzymatic.
4. (S)-1-Pyrroline-5-carboxylate <=> L-Proline. L-Proline + NADP+ <=> (S)-1-Pyrroline-5-carboxylate + NADPH + H+ (R01251, EC 1.5.1.2). Catalysed by pyrroline-5-carboxylate reductase: proC (UNDYM_0905).

Assimilatory sulfate reduction, sulfate => H2S (module M00176, complete in this genome)
1. Sulfate <=> Adenylyl sulfate. ATP + Sulfate <=> Diphosphate + Adenylyl sulfate (R00529, EC 2.7.7.4). Catalysed by sulfate adenylyltransferase subunit 1: cysN (UNDYM_3019); sulfate adenylyltransferase subunit 2: cysD (UNDYM_3018).
2. Adenylyl sulfate <=> 3'-Phosphoadenylyl sulfate. ATP + Adenylyl sulfate <=> ADP + 3'-Phosphoadenylyl sulfate (R00509, EC 2.7.1.25). Catalysed by adenylylsulfate kinase: cysC-2 (UNDYM_2751), UNDYM_4865.
3. 3'-Phosphoadenylyl sulfate <=> Sulfite. Reaction R02021.
4. Sulfite <=> Hydrogen sulfide. Hydrogen sulfide + 3 NADP+ + 3 H2O <=> Sulfite + 3 NADPH + 3 H+ (R00858, EC 1.8.1.2). Catalysed by sulfite reductase (NADPH) hemoprotein beta-component: cysI (UNDYM_3015).

Assimilatory nitrate reduction, nitrate => ammonia (module M00531, complete in this genome)
1. Nitrate <=> Nitrite. Nitrite + Acceptor + H2O <=> Nitrate + Reduced acceptor (R00798, EC 1.7.99.-). Catalysed by nitrate reductase / nitrite oxidoreductase, alpha subunit: narG (UNDYM_4619); nitrate reductase / nitrite oxidoreductase, beta subunit: narH (UNDYM_4620); nitrate reductase gamma subunit: narI (UNDYM_4622).
2. Nitrite <=> Ammonia. Ammonia + 3 NAD+ + 2 H2O <=> Nitrite + 3 NADH + 3 H+ (R00787, EC 1.7.1.4). Catalysed by nitrite reductase [NAD(P)H] small subunit: UNDYM_1279; nitrite reductase [NAD(P)H] large subunit: UNDYM_1278. Alternatively: Ammonia + 3 NADP+ + 2 H2O <=> Nitrite + 3 NADPH + 3 H+ (R00789, EC 1.7.1.4). Catalysed by nitrite reductase [NAD(P)H] small subunit: UNDYM_1279; nitrite reductase [NAD(P)H] large subunit: UNDYM_1278.

Arginine biosynthesis, ornithine => arginine (module M00844, complete in this genome)
1. Carbamoyl phosphate + L-Ornithine <=> L-Citrulline. Carbamoyl phosphate + L-Ornithine <=> Orthophosphate + L-Citrulline (R01398, EC 2.1.3.3). Catalysed by ornithine carbamoyltransferase: argF (UNDYM_1732).
2. L-Citrulline + L-Aspartate <=> N-(L-Arginino)succinate. ATP + L-Citrulline + L-Aspartate <=> AMP + Diphosphate + N-(L-Arginino)succinate (R01954, EC 6.3.4.5). Catalysed by argininosuccinate synthase: argG (UNDYM_1731).
3. N-(L-Arginino)succinate <=> L-Arginine + Fumarate. N-(L-Arginino)succinate <=> Fumarate + L-Arginine (R01086, EC 4.3.2.1). Catalysed by argininosuccinate lyase: argH (UNDYM_2065).

dTDP-L-Rha biosynthesis, Glc-1P => dTDP-L-Rha (module M00793, complete in this genome)
1. D-Glucose 1-phosphate <=> dTDP-glucose. dTTP + D-Glucose 1-phosphate <=> Diphosphate + dTDP-glucose (R02328, EC 2.7.7.24). Catalysed by glucose-1-phosphate thymidylyltransferase: rmlA (UNDYM_4590).
2. dTDP-glucose <=> dTDP-4-oxo-6-deoxy-D-glucose. dTDP-glucose <=> dTDP-4-oxo-6-deoxy-D-glucose + H2O (R06513, EC 4.2.1.46). Catalysed by dTDP-glucose 4,6-dehydratase: rfbB (UNDYM_4589).
3. dTDP-4-oxo-6-deoxy-D-glucose <=> dTDP-4-dehydro-beta-L-rhamnose (R06514, EC 5.1.3.13). Catalysed by dTDP-4-dehydrorhamnose 3,5-epimerase: rfbC-2 (UNDYM_2257), rmlC (UNDYM_4591).
4. dTDP-4-dehydro-beta-L-rhamnose <=> dTDP-L-rhamnose. Reaction R02777.

CMP-KDO biosynthesis, ribulose-5P => CMP-KDO (module M00063, complete in this genome)
1. D-Ribulose 5-phosphate <=> D-Arabinose 5-phosphate. Reaction R01530.
2. D-Arabinose 5-phosphate <=> 3-Deoxy-D-manno-octulosonate 8-phosphate. 3-Deoxy-D-manno-octulosonate 8-phosphate + Orthophosphate <=> Phosphoenolpyruvate + D-Arabinose 5-phosphate + H2O (R03254, EC 2.5.1.55). Catalysed by 2-dehydro-3-deoxyphosphooctonate aldolase (KDO 8-P synthase): kdsA (UNDYM_4607).
3. 3-Deoxy-D-manno-octulosonate 8-phosphate <=> 3-Deoxy-D-manno-octulosonate. Reaction R03350.
4. 3-Deoxy-D-manno-octulosonate <=> CMP-3-deoxy-D-manno-octulosonate. CTP + 3-Deoxy-D-manno-octulosonate <=> Diphosphate + CMP-3-deoxy-D-manno-octulosonate (R03351, EC 2.7.7.38). Catalysed by 3-deoxy-manno-octulosonate cytidylyltransferase (CMP-KDO synthetase): kdsB (UNDYM_1539).

Glutathione biosynthesis, glutamate => glutathione (module M00118, complete in this genome)
1. L-Glutamate <=> gamma-L-Glutamyl-L-cysteine. ATP + L-Glutamate + L-Cysteine <=> ADP + Orthophosphate + gamma-L-Glutamyl-L-cysteine (R00894, EC 6.3.2.2). Catalysed by glutamate---cysteine ligase: gshA (UNDYM_5281), gshA (UNDYM_5332).
2. gamma-L-Glutamyl-L-cysteine <=> Glutathione. ATP + gamma-L-Glutamyl-L-cysteine + Glycine <=> ADP + Orthophosphate + Glutathione (R00497, EC 6.3.2.3). Catalysed by glutathione synthase: gshB (UNDYM_5280).

Phosphatidylethanolamine (PE) biosynthesis, PA => PS => PE (module M00093, complete in this genome)
1. Phosphatidate <=> CDP-diacylglycerol. Reaction R01799.
2. CDP-diacylglycerol <=> Phosphatidylserine. CDP-diacylglycerol + L-Serine <=> CMP + Phosphatidylserine (R01800, EC 2.7.8.8). Catalysed by CDP-diacylglycerol---serine O-phosphatidyltransferase: pssA-2 (UNDYM_0672); CDP-diacylglycerol---serine O-phosphatidyltransferase: pssA (UNDYM_3101).
3. Phosphatidylserine <=> Phosphatidylethanolamine. Phosphatidylserine <=> Phosphatidylethanolamine + CO2 (R02055, EC 4.1.1.65). Catalysed by phosphatidylserine decarboxylase: psd (UNDYM_0950).

Proline degradation, proline => glutamate (module M00970, complete in this genome)
1. L-Proline <=> (S)-1-Pyrroline-5-carboxylate. L-Proline + Quinone <=> (S)-1-Pyrroline-5-carboxylate + Hydroquinone (R01253, EC 1.5.5.2). Catalysed by RHH-type transcriptional regulator, proline utilization regulon repressor / proline dehydrogenase / delta 1-pyrroline-5-carboxylate dehydrogenase: putA (UNDYM_5548).
2. (S)-1-Pyrroline-5-carboxylate <=> L-Glutamate 5-semialdehyde. L-Glutamate 5-semialdehyde <=> (S)-1-Pyrroline-5-carboxylate + H2O (R03314). Non-enzymatic.
3. L-Glutamate 5-semialdehyde <=> L-Glutamate. L-Glutamate 5-semialdehyde + NADP+ + H2O <=> L-Glutamate + NADPH + H+ (R13148, EC 1.2.1.88). Catalysed by RHH-type transcriptional regulator, proline utilization regulon repressor / proline dehydrogenase / delta 1-pyrroline-5-carboxylate dehydrogenase: putA.

UDP-MurNAc biosynthesis, anhMurNAc => UDP-MurNAc (module M00996, complete in this genome)
1. 1,6-Anhydro-N-acetyl-beta-muramate <=> N-Acetylmuramic acid 6-phosphate. ATP + 1,6-Anhydro-N-acetyl-beta-muramate + H2O <=> ADP + N-Acetylmuramic acid 6-phosphate (R12755, EC 2.7.1.170). Catalysed by anhydro-N-acetylmuramic acid kinase: anmK (UNDYM_4735).
2. N-Acetylmuramic acid 6-phosphate <=> N-Acetylmuramate. N-Acetylmuramic acid 6-phosphate + H2O <=> N-Acetylmuramate + Orthophosphate (R11785, EC 3.1.3.105). Catalysed by N-acetyl-D-muramate 6-phosphate phosphatase: gph-1 (UNDYM_3586).
3. N-Acetylmuramate <=> N-Acetylmuramic acid alpha-1-phosphate. Reaction R11024.
4. N-Acetylmuramic acid alpha-1-phosphate <=> UDP-N-acetylmuramate. Reaction R11025.

Tetrahydrofolate biosynthesis, GTP => THF (module M00126, partly present)
1. GTP <=> Formamidopyrimidine nucleoside triphosphate. Reaction R00428 (folE), as in step 1 of module M00988.
2. Formamidopyrimidine nucleoside triphosphate <=> 2,5-Diaminopyrimidine nucleoside triphosphate. Reaction R05046 (folE), as in step 2 of module M00988.
3. 2,5-Diaminopyrimidine nucleoside triphosphate <=> 2,5-Diamino-6-(5'-triphosphoryl-3',4'-trihydroxy-2'-oxopentyl)-amino-4-oxopyrimidine. Reaction R05048 (folE), as in step 3 of module M00988.
4. 2,5-Diamino-6-(5'-triphosphoryl-3',4'-trihydroxy-2'-oxopentyl)-amino-4-oxopyrimidine <=> 7,8-Dihydroneopterin 3'-triphosphate. Reaction R04639 (folE), as in step 4 of module M00988.
5. 7,8-Dihydroneopterin 3'-triphosphate <=> Dihydroneopterin phosphate. 7,8-Dihydroneopterin 3'-triphosphate + H2O <=> Dihydroneopterin phosphate + Diphosphate (R04638, EC 3.6.1.67). Catalysed by dihydroneopterin triphosphate diphosphatase: ntpA (UNDYM_0711).
6. Dihydroneopterin phosphate <=> 7,8-Dihydroneopterin. Reaction R04621.
  Alternative to steps 5-6: 7,8-Dihydroneopterin 3'-triphosphate <=> 7,8-Dihydroneopterin. 7,8-Dihydroneopterin 3'-triphosphate + 3 H2O <=> 7,8-Dihydroneopterin + 3 Orthophosphate (R04620, EC 3.1.3.1). Catalysed by alkaline phosphatase D: UNDYM_4797, eddA (UNDYM_4888), phoD (UNDYM_5166).
7. 7,8-Dihydroneopterin <=> 6-(Hydroxymethyl)-7,8-dihydropterin. 7,8-Dihydroneopterin <=> Glycolaldehyde + 6-(Hydroxymethyl)-7,8-dihydropterin (R03504, EC 4.1.2.25). Catalysed by 7,8-dihydroneopterin aldolase/epimerase/oxygenase: folB (UNDYM_0298).
8. 6-(Hydroxymethyl)-7,8-dihydropterin <=> 6-Hydroxymethyl-7,8-dihydropterin diphosphate. Reaction R03503.
9. From the product of step 7: 6-(Hydroxymethyl)-7,8-dihydropterin <=> Dihydropteroate. 6-(Hydroxymethyl)-7,8-dihydropterin + 4-Aminobenzoate <=> Dihydropteroate + H2O (R03066, EC 2.5.1.15). Catalysed by dihydropteroate synthase: folP (UNDYM_2964).
10. From the product of step 8: 6-Hydroxymethyl-7,8-dihydropterin diphosphate <=> Dihydropteroate. 6-Hydroxymethyl-7,8-dihydropterin diphosphate + 4-Aminobenzoate <=> Diphosphate + Dihydropteroate (R03067, EC 2.5.1.15). Catalysed by dihydropteroate synthase: folP.
11. Dihydropteroate <=> Dihydrofolate. ATP + Dihydropteroate + L-Glutamate <=> ADP + Orthophosphate + Dihydrofolate (R02237, EC 6.3.2.12, 6.3.2.17). Catalysed by dihydrofolate synthase / folylpolyglutamate synthase: folC (UNDYM_2935).
12. Dihydrofolate <=> Tetrahydrofolate. Tetrahydrofolate + NAD+ <=> Dihydrofolate + NADH + H+ (R00936, EC 1.5.1.3). Catalysed by dihydrofolate reductase: folA (UNDYM_2727). Alternatively: Tetrahydrofolate + NADP+ <=> Dihydrofolate + NADPH + H+ (R00939, EC 1.5.1.3). Catalysed by dihydrofolate reductase: folA.

De novo purine biosynthesis, PRPP + glutamine => IMP (module M00048, partly present)
1. 5-Phospho-alpha-D-ribose 1-diphosphate + L-Glutamine <=> 5-Phosphoribosylamine. 5-Phosphoribosylamine + Diphosphate + L-Glutamate <=> L-Glutamine + 5-Phospho-alpha-D-ribose 1-diphosphate + H2O (R01072, EC 2.4.2.14). Catalysed by amidophosphoribosyltransferase: purF (UNDYM_2932).
2. 5-Phosphoribosylamine <=> 5'-Phosphoribosylglycinamide. ATP + 5-Phosphoribosylamine + Glycine <=> ADP + Orthophosphate + 5'-Phosphoribosylglycinamide (R04144, EC 6.3.4.13). Catalysed by phosphoribosylamine---glycine ligase: purD (UNDYM_3339).
3. 5'-Phosphoribosylglycinamide <=> 5'-Phosphoribosyl-N-formylglycinamide. 10-Formyltetrahydrofolate + 5'-Phosphoribosylglycinamide <=> Tetrahydrofolate + 5'-Phosphoribosyl-N-formylglycinamide (R04325, EC 2.1.2.2). Catalysed by phosphoribosylglycinamide formyltransferase 1: purN (UNDYM_1546).
4. 5'-Phosphoribosyl-N-formylglycinamide <=> 2-(Formamido)-N1-(5'-phosphoribosyl)acetamidine. Reaction R04463.
5. 2-(Formamido)-N1-(5'-phosphoribosyl)acetamidine <=> Aminoimidazole ribotide. ATP + 2-(Formamido)-N1-(5'-phosphoribosyl)acetamidine <=> ADP + Orthophosphate + Aminoimidazole ribotide (R04208, EC 6.3.3.1). Catalysed by phosphoribosylformylglycinamidine cyclo-ligase: purM (UNDYM_0639).
6. Aminoimidazole ribotide <=> 5-Carboxyamino-1-(5-phospho-D-ribosyl)imidazole. ATP + Aminoimidazole ribotide + HCO3- <=> ADP + Orthophosphate + 5-Carboxyamino-1-(5-phospho-D-ribosyl)imidazole (R07404, EC 6.3.4.18). Catalysed by 5-(carboxyamino)imidazole ribonucleotide synthase: purK (UNDYM_3862).
7. 5-Carboxyamino-1-(5-phospho-D-ribosyl)imidazole <=> 1-(5-Phospho-D-ribosyl)-5-amino-4-imidazolecarboxylate (R07405, EC 5.4.99.18). Catalysed by 5-(carboxyamino)imidazole ribonucleotide mutase: purE (UNDYM_3863).
8. 1-(5-Phospho-D-ribosyl)-5-amino-4-imidazolecarboxylate <=> 1-(5'-Phosphoribosyl)-5-amino-4-(N-succinocarboxamide)-imidazole. ATP + 1-(5-Phospho-D-ribosyl)-5-amino-4-imidazolecarboxylate + L-Aspartate <=> ADP + Orthophosphate + 1-(5'-Phosphoribosyl)-5-amino-4-(N-succinocarboxamide)-imidazole (R04591, EC 6.3.2.6). Catalysed by phosphoribosylaminoimidazole-succinocarboxamide synthase: purC (UNDYM_3864).
9. 1-(5'-Phosphoribosyl)-5-amino-4-(N-succinocarboxamide)-imidazole <=> 1-(5'-Phosphoribosyl)-5-amino-4-imidazolecarboxamide. 1-(5'-Phosphoribosyl)-5-amino-4-(N-succinocarboxamide)-imidazole <=> Fumarate + 1-(5'-Phosphoribosyl)-5-amino-4-imidazolecarboxamide (R04559, EC 4.3.2.2). Catalysed by adenylosuccinate lyase: purB.
10. 1-(5'-Phosphoribosyl)-5-amino-4-imidazolecarboxamide <=> 1-(5'-Phosphoribosyl)-5-formamido-4-imidazolecarboxamide. 10-Formyltetrahydrofolate + 1-(5'-Phosphoribosyl)-5-amino-4-imidazolecarboxamide <=> Tetrahydrofolate + 1-(5'-Phosphoribosyl)-5-formamido-4-imidazolecarboxamide (R04560, EC 2.1.2.3). Catalysed by phosphoribosylaminoimidazolecarboxamide formyltransferase / IMP cyclohydrolase: purH (UNDYM_4753).
